Arachidonic acid metabolism in Homo sapiens
Subsystem of blankName (saracardoso/Metabolic_Models), a genome-scale metabolic model of Homo sapiens. It holds 118 reactions and 107 genes.

reaction | equation | compartment | EC | gene rule | PMID
MAR00931 | arachidonate + H+ + NADPH + O2 => 7-HETE + H2O + NADP+ | cytosol | 1.14.14.1 | CYP3A43 or CYP2D6 or CYP3A5 or CYP2C18 or CYP2E1 or CYP2J2 or CYP19A1 or CYP1B1 or CYP2C9 or CYP2C8 or CYP1A1 or CYP1A2 or CYP4B1 or CYP2U1 or CYP3A4 or CYP3A7 or CYP2C19 or CYP2S1 or CYP4F11 or CYP4Z1 or CYP4F12 or CYP4X1 or CYP4F8 or CYP2B6 or CYP2F1 or CYP2A13 or CYP2A7 or CYP2A6 or CYP3A7-CYP3A51P | -
MAR00932 | arachidonate + H+ + NADPH + O2 => 8-HETE + H2O + NADP+ | cytosol | 1.14.14.1 | CYP3A43 or CYP2D6 or CYP3A5 or CYP2C18 or CYP2E1 or CYP2J2 or CYP19A1 or CYP1B1 or CYP2C9 or CYP2C8 or CYP1A1 or CYP1A2 or CYP4B1 or CYP2U1 or CYP3A4 or CYP3A7 or CYP2C19 or CYP2S1 or CYP4F11 or CYP4Z1 or CYP4F12 or CYP4X1 or CYP4F8 or CYP2B6 or CYP2F1 or CYP2A13 or CYP2A7 or CYP2A6 or CYP3A7-CYP3A51P | -
MAR00933 | arachidonate + H+ + NADPH + O2 => 9-HETE + H2O + NADP+ | cytosol | 1.14.14.1 | CYP3A43 or CYP2D6 or CYP3A5 or CYP2C18 or CYP2E1 or CYP2J2 or CYP19A1 or CYP1B1 or CYP2C9 or CYP2C8 or CYP1A1 or CYP1A2 or CYP4B1 or CYP2U1 or CYP3A4 or CYP3A7 or CYP2C19 or CYP2S1 or CYP4F11 or CYP4Z1 or CYP4F12 or CYP4X1 or CYP4F8 or CYP2B6 or CYP2F1 or CYP2A13 or CYP2A7 or CYP2A6 or CYP3A7-CYP3A51P | -
MAR00934 | arachidonate + H+ + NADPH + O2 => 10-HETE + H2O + NADP+ | cytosol | 1.14.14.1 | CYP3A43 or CYP2D6 or CYP3A5 or CYP2C18 or CYP2E1 or CYP2J2 or CYP19A1 or CYP1B1 or CYP2C9 or CYP2C8 or CYP1A1 or CYP1A2 or CYP4B1 or CYP2U1 or CYP3A4 or CYP3A7 or CYP2C19 or CYP2S1 or CYP4F11 or CYP4Z1 or CYP4F12 or CYP4X1 or CYP4F8 or CYP2B6 or CYP2F1 or CYP2A13 or CYP2A7 or CYP2A6 or CYP3A7-CYP3A51P | - Closed in the default model.
MAR00935 | arachidonate + H+ + NADPH + O2 => 11-HETE + H2O + NADP+ | cytosol | 1.14.14.1 | CYP3A43 or CYP2D6 or CYP3A5 or CYP2C18 or CYP2E1 or CYP2J2 or CYP19A1 or CYP1B1 or CYP2C9 or CYP2C8 or CYP1A1 or CYP1A2 or CYP4B1 or CYP2U1 or CYP3A4 or CYP3A7 or CYP2C19 or CYP2S1 or CYP4F11 or CYP4Z1 or CYP4F12 or CYP4X1 or CYP4F8 or CYP2B6 or CYP2F1 or CYP2A13 or CYP2A7 or CYP2A6 or CYP3A7-CYP3A51P | -
MAR00936 | arachidonate + H+ + NADPH + O2 => 13-HETE + H2O + NADP+ | cytosol | 1.14.14.1 | CYP3A43 or CYP2D6 or CYP3A5 or CYP2C18 or CYP2E1 or CYP2J2 or CYP19A1 or CYP1B1 or CYP2C9 or CYP2C8 or CYP1A1 or CYP1A2 or CYP4B1 or CYP2U1 or CYP3A4 or CYP3A7 or CYP2C19 or CYP2S1 or CYP4F11 or CYP4Z1 or CYP4F12 or CYP4X1 or CYP4F8 or CYP2B6 or CYP2F1 or CYP2A13 or CYP2A7 or CYP2A6 or CYP3A7-CYP3A51P | -
MAR00937 | arachidonate + H+ + NADPH + O2 => 16(R)-HETE + H2O + NADP+ | cytosol | 1.14.14.1 | CYP3A43 or CYP2D6 or CYP3A5 or CYP2C18 or CYP2E1 or CYP2J2 or CYP19A1 or CYP1B1 or CYP2C9 or CYP2C8 or CYP1A1 or CYP1A2 or CYP4B1 or CYP2U1 or CYP3A4 or CYP3A7 or CYP2C19 or CYP2S1 or CYP4F11 or CYP4Z1 or CYP4F12 or CYP4X1 or CYP4F8 or CYP2B6 or CYP2F1 or CYP2A13 or CYP2A7 or CYP2A6 | -
MAR00938 | arachidonate + H+ + NADPH + O2 => 17-HETE + H2O + NADP+ | cytosol | 1.14.14.1 | CYP3A43 or CYP2D6 or CYP3A5 or CYP2C18 or CYP2E1 or CYP2J2 or CYP19A1 or CYP1B1 or CYP2C9 or CYP2C8 or CYP1A1 or CYP1A2 or CYP4B1 or CYP2U1 or CYP3A4 or CYP3A7 or CYP2C19 or CYP2S1 or CYP4F11 or CYP4Z1 or CYP4F12 or CYP4X1 or CYP4F8 or CYP2B6 or CYP2F1 or CYP2A13 or CYP2A7 or CYP2A6 or CYP3A7-CYP3A51P | -
MAR00939 | arachidonate + H+ + NADPH + O2 => 18-HETE + H2O + NADP+ | cytosol | 1.14.14.1 | CYP3A43 or CYP2D6 or CYP3A5 or CYP2C18 or CYP2E1 or CYP2J2 or CYP19A1 or CYP1B1 or CYP2C9 or CYP2C8 or CYP1A1 or CYP1A2 or CYP4B1 or CYP2U1 or CYP3A4 or CYP3A7 or CYP2C19 or CYP2S1 or CYP4F11 or CYP4Z1 or CYP4F12 or CYP4X1 or CYP4F8 or CYP2B6 or CYP2F1 or CYP2A13 or CYP2A7 or CYP2A6 or CYP3A7-CYP3A51P | -
MAR00940 | arachidonate + H+ + NADPH + O2 => 19(S)-HETE + H2O + NADP+ | cytosol | 1.14.14.1 | CYP3A43 or CYP2D6 or CYP3A5 or CYP2C18 or CYP2E1 or CYP2J2 or CYP19A1 or CYP1B1 or CYP2C9 or CYP2C8 or CYP1A1 or CYP1A2 or CYP4B1 or CYP2U1 or CYP3A4 or CYP3A7 or CYP2C19 or CYP2S1 or CYP4F11 or CYP4Z1 or CYP4F12 or CYP4X1 or CYP4F8 or CYP2B6 or CYP2F1 or CYP2A13 or CYP2A7 or CYP2A6 | -
MAR00941 | arachidonate + H+ + NADPH + O2 => 20-hydroxy-arachidonate + H2O + NADP+ | cytosol | 1.14.15.3 | CYP4A22 or CYP4A11 | - Closed in the default model.
MAR00942 | arachidonate + H+ + NADPH + O2 => 5,6-EET + H2O + NADP+ | cytosol | 1.14.14.1 | CYP3A43 or CYP2D6 or CYP3A5 or CYP2C18 or CYP2E1 or CYP2J2 or CYP19A1 or CYP1B1 or CYP2C9 or CYP2C8 or CYP1A1 or CYP1A2 or CYP4B1 or CYP2U1 or CYP3A4 or CYP3A7 or CYP2C19 or CYP2S1 or CYP4F11 or CYP4Z1 or CYP4F12 or CYP4X1 or CYP4F8 or CYP2B6 or CYP2F1 or CYP2A13 or CYP2A7 or CYP2A6 | - Closed in the default model.
MAR00945 | 5,6-EET + H2O => 5,6-DHET | cytosol | 3.3.2.9, 3.3.2.10 | EPHX2 or EPHX1 | -
MAR00943 | arachidonate + FADH2 + O2 => 5,6-EET + FAD + H2O | cytosol | 1.14.14.1 | CYP3A43 or CYP2D6 or CYP3A5 or CYP2C18 or CYP2E1 or CYP2J2 or CYP19A1 or CYP1B1 or CYP2C9 or CYP2C8 or CYP1A1 or CYP1A2 or CYP4B1 or CYP2U1 or CYP3A4 or CYP3A7 or CYP2C19 or CYP2S1 or CYP4F11 or CYP4Z1 or CYP4F12 or CYP4X1 or CYP4F8 or CYP2B6 or CYP2F1 or CYP2A13 or CYP2A7 or CYP2A6 or CYP3A7-CYP3A51P | 8651708 Closed in the default model.
MAR00944 | arachidonate + FADH2 + O2 => 5,6-EET + FAD + H2O | endoplasmic reticulum | 1.14.14.1 | CYP3A43 or CYP2D6 or CYP3A5 or CYP2C18 or CYP2E1 or CYP2J2 or CYP19A1 or CYP1B1 or CYP2C9 or CYP2C8 or CYP1A1 or CYP1A2 or CYP4B1 or CYP2U1 or CYP3A4 or CYP3A7 or CYP2C19 or CYP2S1 or CYP4F11 or CYP4Z1 or CYP4F12 or CYP4X1 or CYP4F8 or CYP2B6 or CYP2F1 or CYP2A13 or CYP2A7 or CYP2A6 or CYP3A7-CYP3A51P | 8651708
MAR00946 | arachidonate + H+ + NADPH + O2 => 8,9-EET + H2O + NADP+ | cytosol | 1.14.14.1 | CYP3A43 or CYP2D6 or CYP3A5 or CYP2C18 or CYP2E1 or CYP2J2 or CYP19A1 or CYP1B1 or CYP2C9 or CYP2C8 or CYP1A1 or CYP1A2 or CYP4B1 or CYP2U1 or CYP3A4 or CYP3A7 or CYP2C19 or CYP2S1 or CYP4F11 or CYP4Z1 or CYP4F12 or CYP4X1 or CYP4F8 or CYP2B6 or CYP2F1 or CYP2A13 or CYP2A7 or CYP2A6 | - Closed in the default model.
MAR00949 | 8,9-EET + H2O => 8,9-DHET | cytosol | 3.3.2.9, 3.3.2.10 | EPHX2 or EPHX1 | -
MAR00947 | arachidonate + FADH2 + O2 => 8,9-EET + FAD + H2O | cytosol | 1.14.14.1 | CYP3A43 or CYP2D6 or CYP3A5 or CYP2C18 or CYP2E1 or CYP2J2 or CYP19A1 or CYP1B1 or CYP2C9 or CYP2C8 or CYP1A1 or CYP1A2 or CYP4B1 or CYP2U1 or CYP3A4 or CYP3A7 or CYP2C19 or CYP2S1 or CYP4F11 or CYP4Z1 or CYP4F12 or CYP4X1 or CYP4F8 or CYP2B6 or CYP2F1 or CYP2A13 or CYP2A7 or CYP2A6 or CYP3A7-CYP3A51P | 8651708 Closed in the default model.
MAR00948 | arachidonate + FADH2 + O2 => 8,9-EET + FAD + H2O | endoplasmic reticulum | 1.14.14.1 | CYP3A43 or CYP2D6 or CYP3A5 or CYP2C18 or CYP2E1 or CYP2J2 or CYP19A1 or CYP1B1 or CYP2C9 or CYP2C8 or CYP1A1 or CYP1A2 or CYP4B1 or CYP2U1 or CYP3A4 or CYP3A7 or CYP2C19 or CYP2S1 or CYP4F11 or CYP4Z1 or CYP4F12 or CYP4X1 or CYP4F8 or CYP2B6 or CYP2F1 or CYP2A13 or CYP2A7 or CYP2A6 or CYP3A7-CYP3A51P | 8651708
MAR00950 | arachidonate + H+ + NADPH + O2 => 11,12-EET + H2O + NADP+ | cytosol | 1.14.14.1 | CYP3A43 or CYP2D6 or CYP3A5 or CYP2C18 or CYP2E1 or CYP2J2 or CYP19A1 or CYP1B1 or CYP2C9 or CYP2C8 or CYP1A1 or CYP1A2 or CYP4B1 or CYP2U1 or CYP3A4 or CYP3A7 or CYP2C19 or CYP2S1 or CYP4F11 or CYP4Z1 or CYP4F12 or CYP4X1 or CYP4F8 or CYP2B6 or CYP2F1 or CYP2A13 or CYP2A7 or CYP2A6 | - Closed in the default model.
MAR00953 | 11,12-EET + H2O => 11,12-DHET | cytosol | 3.3.2.9, 3.3.2.10 | EPHX2 or EPHX1 | -
MAR01065 | 11,12-EET + ATP + CoA + 2 H2O + NAD+ + O2 => 9,10-epoxy-(6Z,12Z)-octadecadienoic acid + acetyl-CoA + AMP + H2O2 + NADH + PPi | cytosol | 1.1.1.35, 1.3.3.6, 2.3.1.154, 2.3.1.16, 3.1.2.2, 4.2.1.17, 5.1.99.4, 6.2.1.- | ACAA1 or HSD17B10 or HADHA or ACOX3 or ACOT7 or ACOT8 or ACOT2 or ECHS1 or SLC27A1 or HSD17B4 or BAAT or HADHB or HADH or SLC27A2 or SLC27A3 or AASDH or ACOX1 or ACSF2 or SLC27A4 or ACAA2 or ACSF3 or ACOT4 or ACOT1 or AMACR | -
MAR01066 | 9,10-epoxy-(6Z,12Z)-octadecadienoic acid + ATP + CoA + 2 H2O + NAD+ + O2 => 7,8-epoxy-(4Z,10Z)-hexadecadienoic acid + acetyl-CoA + AMP + 2 H+ + H2O2 + NADH + PPi | cytosol | 1.1.1.35, 1.3.3.6, 2.3.1.154, 2.3.1.16, 3.1.2.2, 4.2.1.17, 5.1.99.4, 6.2.1.- | ACAA1 or HSD17B10 or HADHA or ACOX3 or ACOT7 or ACOT8 or ACOT2 or ECHS1 or SLC27A1 or HSD17B4 or BAAT or HADHB or HADH or SLC27A2 or SLC27A3 or AASDH or ACOX1 or ACSF2 or SLC27A4 or ACAA2 or ACSF3 or ACOT4 or ACOT1 or AMACR | -
MAR01067 | 7,8-epoxy-(4Z,10Z)-hexadecadienoic acid + ATP + CoA + 2 H2O + NAD+ + O2 => 5,6-epoxy-(8Z)-tetradecenoic acid + acetyl-CoA + AMP + H2O2 + NADH + PPi | cytosol | 1.1.1.35, 1.3.3.6, 2.3.1.154, 2.3.1.16, 3.1.2.2, 4.2.1.17, 5.1.99.4, 6.2.1.- | ACAA1 or HSD17B10 or HADHA or ACOX3 or ACOT7 or ACOT8 or ACOT2 or ECHS1 or SLC27A1 or HSD17B4 or BAAT or HADHB or HADH or SLC27A2 or SLC27A3 or AASDH or ACOX1 or ACSF2 or SLC27A4 or ACAA2 or ACSF3 or ACOT4 or ACOT1 or AMACR | -
MAR00951 | arachidonate + FADH2 + O2 => 11,12-EET + FAD + H2O | cytosol | 1.14.14.1 | CYP3A43 or CYP2D6 or CYP3A5 or CYP2C18 or CYP2E1 or CYP2J2 or CYP19A1 or CYP1B1 or CYP2C9 or CYP2C8 or CYP1A1 or CYP1A2 or CYP4B1 or CYP2U1 or CYP3A4 or CYP3A7 or CYP2C19 or CYP2S1 or CYP4F11 or CYP4Z1 or CYP4F12 or CYP4X1 or CYP4F8 or CYP2B6 or CYP2F1 or CYP2A13 or CYP2A7 or CYP2A6 or CYP3A7-CYP3A51P | 8651708 Closed in the default model.
MAR00954 | arachidonate + H+ + NADPH + O2 => 14,15-EET + H2O + NADP+ | cytosol | 1.14.14.1 | CYP3A43 or CYP2D6 or CYP3A5 or CYP2C18 or CYP2E1 or CYP2J2 or CYP19A1 or CYP1B1 or CYP2C9 or CYP2C8 or CYP1A1 or CYP1A2 or CYP4B1 or CYP2U1 or CYP3A4 or CYP3A7 or CYP2C19 or CYP2S1 or CYP4F11 or CYP4Z1 or CYP4F12 or CYP4X1 or CYP4F8 or CYP2B6 or CYP2F1 or CYP2A13 or CYP2A7 or CYP2A6 | - Closed in the default model.
MAR00957 | 14,15-EET + H2O => 14,15-DHET | cytosol | 3.3.2.9, 3.3.2.10 | EPHX2 or EPHX1 | -
MAR01068 | 14,15-EET + ATP + CoA + 2 H2O + NAD+ + O2 => 12,13-epoxy-(6Z,9Z)-octadecadienoic acid + acetyl-CoA + AMP + H2O2 + NADH + PPi | cytosol | 1.1.1.35, 1.3.3.6, 2.3.1.154, 2.3.1.16, 3.1.2.2, 4.2.1.17, 5.1.99.4, 6.2.1.- | ACAA1 or HSD17B10 or HADHA or ACOX3 or ACOT7 or ACOT8 or ACOT2 or ECHS1 or SLC27A1 or HSD17B4 or BAAT or HADHB or HADH or SLC27A2 or SLC27A3 or AASDH or ACOX1 or ACSF2 or SLC27A4 or ACAA2 or ACSF3 or ACOT4 or ACOT1 or AMACR | -
MAR01069 | 12,13-epoxy-(6Z,9Z)-octadecadienoic acid + ATP + CoA + 2 H2O + NAD+ + O2 => 10,11-epoxy-(4Z,7Z)-hexadecadienoic acid + acetyl-CoA + AMP + 2 H+ + H2O2 + NADH + PPi | cytosol | 1.1.1.35, 1.3.3.6, 2.3.1.154, 2.3.1.16, 3.1.2.2, 4.2.1.17, 5.1.99.4, 6.2.1.- | ACAA1 or HSD17B10 or HADHA or ACOX3 or ACOT7 or ACOT8 or ACOT2 or ECHS1 or SLC27A1 or HSD17B4 or BAAT or HADHB or HADH or SLC27A2 or SLC27A3 or AASDH or ACOX1 or ACSF2 or SLC27A4 or ACAA2 or ACSF3 or ACOT4 or ACOT1 or AMACR | -
MAR01070 | 10,11-epoxy-(4Z,7Z)-hexadecadienoic acid + ATP + CoA + H+ + 2 H2O + NAD+ + O2 => 8,9-epoxy-(5Z)-tetradecenoic acid + acetyl-CoA + AMP + H2O2 + NADH + PPi | cytosol | 1.1.1.35, 1.3.3.6, 2.3.1.154, 2.3.1.16, 3.1.2.2, 4.2.1.17, 5.1.99.4, 6.2.1.- | ACAA1 or HSD17B10 or HADHA or ACOX3 or ACOT7 or ACOT8 or ACOT2 or ECHS1 or SLC27A1 or HSD17B4 or BAAT or HADHB or HADH or SLC27A2 or SLC27A3 or AASDH or ACOX1 or ACSF2 or SLC27A4 or ACAA2 or ACSF3 or ACOT4 or ACOT1 or AMACR | -
MAR00955 | arachidonate + FADH2 + O2 => 14,15-EET + FAD + H2O | cytosol | 1.14.14.1 | CYP3A43 or CYP2D6 or CYP3A5 or CYP2C18 or CYP2E1 or CYP2J2 or CYP19A1 or CYP1B1 or CYP2C9 or CYP2C8 or CYP1A1 or CYP1A2 or CYP4B1 or CYP2U1 or CYP3A4 or CYP3A7 or CYP2C19 or CYP2S1 or CYP4F11 or CYP4Z1 or CYP4F12 or CYP4X1 or CYP4F8 or CYP2B6 or CYP2F1 or CYP2A13 or CYP2A7 or CYP2A6 or CYP3A7-CYP3A51P | 8651708 Closed in the default model.
MAR00956 | arachidonate + FADH2 + O2 => 14,15-EET + FAD + H2O | endoplasmic reticulum | 1.14.14.1 | CYP3A43 or CYP2D6 or CYP3A5 or CYP2C18 or CYP2E1 or CYP2J2 or CYP19A1 or CYP1B1 or CYP2C9 or CYP2C8 or CYP1A1 or CYP1A2 or CYP4B1 or CYP2U1 or CYP3A4 or CYP3A7 or CYP2C19 or CYP2S1 or CYP4F11 or CYP4Z1 or CYP4F12 or CYP4X1 or CYP4F8 or CYP2B6 or CYP2F1 or CYP2A13 or CYP2A7 or CYP2A6 or CYP3A7-CYP3A51P | 8651708
MAR00958 | arachidonate + O2 => 5(S)-HPETE | cytosol | 1.13.11.34 | ALOX5 | 3118366, 3164719, 3006030 Closed in the default model.
MAR00959 | 5(S)-HPETE => H2O + leukotriene A4 | cytosol | 1.13.11.34 | ALOX5 | 3164719, 3118366, 3006030 Closed in the default model.
MAR00960 | 5(S)-HPETE + 2 GSH => 5(S)-HETE + GSSG + H2O | cytosol | 1.11.1.9 | GPX7 or PRDX6 or GPX8 or GPX4 or GPX2 or GPX6 or GPX3 or GPX5 or GPX1 | - Closed in the default model.
MAR00961 | 5(S)-HETE + 2 H+ + O2 => H2O + leukotriene B4 | cytosol | 1.13.11.31 | ALOX12 | 1326548, 7929234 Closed in the default model.
Carbonyl Reductase (NADPH) | leukotriene B4 + NADP+ <=> 5-oxo-12-HETE + H+ + NADPH | cytosol | 1.1.1.184 | CBR1 or CBR3 | 1326548, 7929234
MAR00979 | 5-oxo-12-HETE <=> 5-oxo-6-trans-LTB4 | cytosol | - | - | 1326548, 7929234
MAR00980 | 5,12-DiHETE + NADP+ <=> 5-oxo-12-HETE + H+ + NADPH | cytosol | 1.1.1.184 | DHRS4 or CBR1 or CBR3 | 7929234, 1326548
Leukotriene-B4 20-Monooxygenase | H+ + leukotriene B4 + NADPH + O2 => 5,12,20-TriHETE + H2O + NADP+ | cytosol | 1.14.13.30 | - | 10224163, 2377602, 9837935
MAR00969 | 5(S)-HETE + H+ + NADPH + O2 => 20-hydroxy-5S-HETE + H2O + NADP+ | cytosol | 1.14.13.30 | CYP4F11 or CYP4F22 or CYP4F2 or CYP4F8 or CYP4F3 | 7929234, 1326548
MAR00971 | 5(S)-HETE + 2 H+ + O2 => 5,15-DiHETE + H2O | cytosol | 1.13.11.34 | ALOX5 | 1326548, 7929234
MAR00973 | 5(S)-HETE + NADP+ <=> 5-oxo-ETE + H+ + NADPH | cytosol | 1.1.1.184 | DHRS4 or CBR1 or CBR3 | 1326548, 7929234
MAR00976 | 5-oxo-ETE + 2 H+ + O2 => 5-oxo-12-HETE + H2O | cytosol | 1.13.11.31 | ALOX12 | 7929234, 1326548
Arachidonate 12-Lipoxygenase | 2 5-oxo-ETE + O2 => 2 5-oxo-12-HETE | cytosol | 1.13.11.31 | ALOX12 | 1326548, 7929234 Closed in the default model.
MAR00963 | 5(S)-HPETE + 2 GSH => 5(S)-HETE + GSSG + H2O | mitochondria | 1.11.1.9 | GPX7 or PRDX6 or GPX8 or GPX4 or GPX2 or GPX6 or GPX3 or GPX5 or GPX1 | -
MAR00964 | 5(S)-HETE + 2 H+ + O2 => H2O + leukotriene B4 | mitochondria | 1.13.11.31 | ALOX12 | 1326548, 7929234
Carbonyl Reductase (NADPH) | leukotriene B4 + NADP+ => H+ + NADPH + 5-oxo-12-HETE | mitochondria | 1.1.1.184 | DHRS4 | 1326548, 7929234 Closed in the default model.
Carbonyl Reductase (NADPH) | 5(S)-HETE + NADP+ => H+ + NADPH + 5-oxo-ETE | mitochondria | 1.1.1.184 | DHRS4 | 1326548, 7929234 Closed in the default model.
Arachidonate 12-Lipoxygenase | O2 + 2 5-oxo-ETE => 2 5-oxo-12-HETE | mitochondria | 1.13.11.31 | - | 1326548, 7929234 Closed in the default model.
MAR00967 | 5(S)-HETE + 2 H+ + O2 => H2O + leukotriene B4 | endoplasmic reticulum | 1.13.11.31 | ALOX12 | 1326548, 7929234 Closed in the default model.
MAR00981 | 5,12-DiHETE + H+ + NADPH + O2 => 5,12,20-TriHETE + H2O + NADP+ | cytosol | 1.14.13.30 | CYP4F11 or CYP4F22 or CYP4F2 or CYP4F8 or CYP4F3 | 9837935, 2377602, 10224163
MAR00983 | arachidonate + O2 => 15(S)-HPETE | cytosol | 1.13.11.33 | ALOX15 or ALOX15B | - Closed in the default model.
MAR00991 | 15(S)-HPETE <=> 15H-11,12-EETA | cytosol | 1.14.14.1 | CYP3A43 or CYP2D6 or CYP3A5 or CYP2C18 or CYP2E1 or CYP2J2 or CYP19A1 or CYP1B1 or CYP2C9 or CYP2C8 or CYP1A1 or CYP1A2 or CYP4B1 or CYP2U1 or CYP3A4 or CYP3A7 or CYP2C19 or CYP2S1 or CYP4F11 or CYP4Z1 or CYP4F12 or CYP4X1 or CYP4F8 or CYP2B6 or CYP2F1 or CYP2A13 or CYP2A7 or CYP2A6 | -
MAR00992 | 11,12,15-THETA <=> 15H-11,12-EETA + H2O | cytosol | 1.14.14.1 | CYP3A43 or CYP2D6 or CYP3A5 or CYP2C18 or CYP2E1 or CYP2J2 or CYP19A1 or CYP1B1 or CYP2C9 or CYP2C8 or CYP1A1 or CYP1A2 or CYP4B1 or CYP2U1 or CYP3A4 or CYP3A7 or CYP2C19 or CYP2S1 or CYP4F11 or CYP4Z1 or CYP4F12 or CYP4X1 or CYP4F8 or CYP2B6 or CYP2F1 or CYP2A13 or CYP2A7 or CYP2A6 | -
MAR00993 | 11h-14,15-EETA <=> 15(S)-HPETE | cytosol | 1.14.14.1 | CYP3A43 or CYP2D6 or CYP3A5 or CYP2C18 or CYP2E1 or CYP2J2 or CYP19A1 or CYP1B1 or CYP2C9 or CYP2C8 or CYP1A1 or CYP1A2 or CYP4B1 or CYP2U1 or CYP3A4 or CYP3A7 or CYP2C19 or CYP2S1 or CYP4F11 or CYP4Z1 or CYP4F12 or CYP4X1 or CYP4F8 or CYP2B6 or CYP2F1 or CYP2A13 or CYP2A7 or CYP2A6 | -
MAR01010 | 14,15-DiHETE <=> 15(S)-HPETE | cytosol | 1.13.11.31 | ALOX12 | 10224163
MAR01015 | 15(S)-HPETE + O2 => 5,6-epoxytetraene + H2O2 | cytosol | 1.13.11.34 | ALOX5 | 9870464, 11323741 Closed in the default model.
MAR01020 | 5,6-epoxytetraene + H2O => lipoxin B4 | cytosol | 3.3.2.9, 3.3.2.10 | EPHX2 or EPHX1 | 11323741, 9870464 Closed in the default model.
MAR01025 | 5,6-epoxytetraene + H2O => lipoxin A4 | cytosol | 3.3.2.9, 3.3.2.10 | EPHX2 or EPHX1 | 9870464, 11323741 Closed in the default model.
MAR00985 | arachidonate + O2 => 15(S)-HPETE | nucleus | 1.13.11.33 | ALOX15 or ALOX15B | -
MAR01011 | 14,15-DiHETE <=> 15(S)-HPETE | nucleus | 1.13.11.31 | ALOX12 | 10224163
MAR01016 | 15(S)-HPETE + O2 => 5,6-epoxytetraene + H2O2 | nucleus | 1.13.11.34 | ALOX5 | 9870464, 11323741 Closed in the default model.
MAR01021 | 5,6-epoxytetraene + H2O <=> lipoxin B4 | nucleus | 3.3.2.9, 3.3.2.10 | EPHX2 or EPHX1 | 11323741, 9870464
MAR01026 | 5,6-epoxytetraene + H2O <=> lipoxin A4 | nucleus | 3.3.2.9, 3.3.2.10 | EPHX2 or EPHX1 | 9870464, 11323741
MAR00986 | arachidonate + O2 => 15(S)-HPETE | endoplasmic reticulum | 1.13.11.33 | ALOX15 or ALOX15B | -
MAR01017 | 15(S)-HPETE + O2 => 5,6-epoxytetraene + H2O2 | endoplasmic reticulum | 1.13.11.34 | ALOX5 | 9870464, 11323741
MAR01022 | 5,6-epoxytetraene + H2O <=> lipoxin B4 | endoplasmic reticulum | 3.3.2.9, 3.3.2.10 | EPHX2 or EPHX1 | 11323741, 9870464
MAR01027 | 5,6-epoxytetraene + H2O <=> lipoxin A4 | endoplasmic reticulum | 3.3.2.9, 3.3.2.10 | EPHX2 or EPHX1 | 9870464, 11323741
MAR00994 | 11,14,15-THETA <=> 11h-14,15-EETA + H2O | cytosol | 1.14.14.1 | CYP3A43 or CYP2D6 or CYP3A5 or CYP2C18 or CYP2E1 or CYP2J2 or CYP19A1 or CYP1B1 or CYP2C9 or CYP2C8 or CYP1A1 or CYP1A2 or CYP4B1 or CYP2U1 or CYP3A4 or CYP3A7 or CYP2C19 or CYP2S1 or CYP4F11 or CYP4Z1 or CYP4F12 or CYP4X1 or CYP4F8 or CYP2B6 or CYP2F1 or CYP2A13 or CYP2A7 or CYP2A6 | -
MAR00995 | arachidonate + H+ + NADPH + O2 => 15(R)-HETE + H2O + NADP+ | cytosol | 1.14.99.1 | PTGS2 or PTGS1 | -
MAR00998 | 15(R)-HETE + O2 => (5S,6S)-epoxy-(15R)-hydroxy-ETE + H2O | cytosol | 1.13.11.34 | ALOX5 | 11323741, 11323741, 9870464
MAR01002 | (5S,6S)-epoxy-(15R)-hydroxy-ETE + H2O <=> 15-epi-lipoxin A4 | cytosol | 3.3.2.9, 3.3.2.10 | EPHX2 or EPHX1 | 11323741, 9870464, 11323741
MAR01006 | (5S,6S)-epoxy-(15R)-hydroxy-ETE + H2O <=> 15-epi-lipoxin B4 | cytosol | 3.3.2.9, 3.3.2.10 | EPHX2 or EPHX1 | 11323741, 11323741, 9870464
MAR00997 | arachidonate + H+ + NADPH + O2 => 15(R)-HETE + H2O + NADP+ | endoplasmic reticulum | 1.14.99.1 | PTGS2 or PTGS1 | -
MAR01000 | 15(R)-HETE + O2 => (5S,6S)-epoxy-(15R)-hydroxy-ETE + H2O | endoplasmic reticulum | 1.13.11.34 | ALOX5 | 11323741, 11323741, 9870464
MAR01004 | (5S,6S)-epoxy-(15R)-hydroxy-ETE + H2O <=> 15-epi-lipoxin A4 | endoplasmic reticulum | 3.3.2.9, 3.3.2.10 | EPHX2 or EPHX1 | 11323741, 9870464, 11323741
MAR01008 | (5S,6S)-epoxy-(15R)-hydroxy-ETE + H2O <=> 15-epi-lipoxin B4 | endoplasmic reticulum | 3.3.2.9, 3.3.2.10 | EPHX2 or EPHX1 | 11323741, 11323741, 9870464
MAR01013 | 14,15-DiHETE + 2 H+ + O2 => H2O + lipoxin B4 | cytosol | 1.13.11.34 | ALOX5 | 9870464, 11323741 Closed in the default model.
MAR01014 | 14,15-DiHETE + 2 H+ + O2 => H2O + lipoxin B4 | nucleus | 1.13.11.34 | ALOX5 | 9870464, 11323741
MAR01029 | arachidonate + O2 => 12(S)-HPETE | cytosol | 1.13.11.31 | ALOX12 | - Closed in the default model.
MAR01037 | 12(S)-HPETE + 2 GSH => 12(S)-HETE + GSSG + H2O | cytosol | 1.13.11.31 | ALOX12 | -
MAR01040 | 12(S)-HETE + NADP+ => 12-oxoETE + H+ + NADPH | cytosol | - | - | -
MAR01071 | 12(S)-HETE + H+ + NADPH + O2 => 12,20-diHETE + H2O + NADP+ | cytosol | 1.14.13.30 | CYP4F11 or CYP4F22 or CYP4F2 or CYP4F8 or CYP4F3 | 3040745
MAR01073 | 12(S)-HETE + 2 H+ + O2 => 11,12-dihydroxy-(5E,7E,9E,14Z)-eicosatetraenoate + H2O | cytosol | 1.13.11.31 | ALOX12 | -
MAR01074 | 12(S)-HETE + H+ + NADH <=> 12-hetre + NAD+ | cytosol | 1.3.1.- | PTGR1 or HSD17B12 or TECRL | -
MAR01075 | 12(S)-HETE + 2 H+ + O2 => H2O + leukotriene B4 | cytosol | 1.13.11.34 | ALOX5 | 9837935, 2377602, 10224163 Closed in the default model.
MAR01041 | 12(S)-HPETE <=> hepoxilin B3 | cytosol | 5.4.4.- | - | -
MAR01042 | H2O + hepoxilin B3 <=> trioxilin B3 | cytosol | - | - | -
MAR01043 | 12(S)-HPETE <=> hepoxilin A3 | cytosol | 1.11.1.9 | GPX7 or PRDX6 or GPX8 or GPX4 or GPX2 or GPX6 or GPX3 or GPX5 or GPX1 | 9837935, 3942774, 2377602, 10224163
MAR01050 | GSH + hepoxilin A3 <=> hepoxilin A3-c | cytosol | 2.5.1.18 | MGST1 or GSTO2 or GSTP1 or MGST2 or GSTT2 or GSTZ1 or GSTT2B or GSTM1 or GSTM5 or GSTM3 or MGST3 or PTGES or GSTO1 or HPGDS or GSTM4 or GSTA4 or GSTA3 or GSTA5 or GSTK1 or GSTM2 or GSTA1 or GSTA2 | 9755286
MAR01055 | H2O + hepoxilin A3 <=> trioxilin A3 | cytosol | 3.3.2.9, 3.3.2.10 | EPHX2 or EPHX1 | 3942774
MAR01059 | H+ + hepoxilin A3 + NADPH + O2 => 20-OH-hepoxilin A3 + H2O + NADP+ | cytosol | 1.14.13.30 | CYP4F11 or CYP4F22 or CYP4F2 or CYP4F8 or CYP4F3 | 9837935, 2377602, 10224163
MAR01030 | arachidonate + O2 => 12(S)-HPETE | extracellular | 1.13.11.31 | ALOX12 | - Closed in the default model.
MAR01045 | 12(S)-HPETE <=> hepoxilin A3 | extracellular | 1.11.1.9 | GPX7 or PRDX6 or GPX8 or GPX4 or GPX2 or GPX6 or GPX3 or GPX5 or GPX1 | 9837935, 3942774, 2377602, 10224163
MAR01033 | arachidonate + O2 => 12(S)-HPETE | endoplasmic reticulum | 1.13.11.31 | ALOX12 | -
MAR01039 | 12(S)-HPETE + 2 GSH => 12(S)-HETE + GSSG + H2O | endoplasmic reticulum | 1.13.11.31 | ALOX12 | -
MAR01072 | 12(S)-HETE + H+ + NADPH + O2 => 12,20-diHETE + H2O + NADP+ | endoplasmic reticulum | 1.14.13.30 | CYP4F11 or CYP4F22 or CYP4F2 or CYP4F8 or CYP4F3 | 3040745
MAR01077 | 12(S)-HETE + 2 H+ + O2 => H2O + leukotriene B4 | endoplasmic reticulum | 1.13.11.34 | ALOX5 | 9837935, 2377602, 10224163 Closed in the default model.
MAR01049 | 12(S)-HPETE <=> hepoxilin A3 | endoplasmic reticulum | 1.11.1.9 | GPX7 or PRDX6 or GPX8 or GPX4 or GPX2 or GPX6 or GPX3 or GPX5 or GPX1 | 9837935, 3942774, 2377602, 10224163
MAR01057 | H2O + hepoxilin A3 <=> trioxilin A3 | endoplasmic reticulum | 3.3.2.9, 3.3.2.10 | EPHX2 or EPHX1 | 3942774
MAR01061 | H+ + hepoxilin A3 + NADPH + O2 => 20-OH-hepoxilin A3 + H2O + NADP+ | endoplasmic reticulum | 1.14.13.30 | CYP4F11 or CYP4F22 or CYP4F2 or CYP4F8 or CYP4F3 | 9837935, 2377602, 10224163
MAR01062 | arachidonate + O2 => 8(S)-HPETE | cytosol | 1.13.11.31 | ALOX12 | -
MAR01063 | 8(S)-HPETE + 2 GSH => 8(S)-HETE + GSSG + H2O | cytosol | 1.13.11.31 | ALOX12 | -
MAR01064 | arachidonate + O2 => (11R)-HPETE | cytosol | 1.13.11.31 | ALOX12 | -
MAR03015 | arachidonyl-CoA + H2O => arachidonate + CoA + H+ | peroxisome | 3.1.2.2, 3.1.2.22 | ACOT7 or ACOT2 or PPT1 or BAAT or ACOT4 or ACOT1 or ACOT6 or PPT2 or EGFL8 | 10092594, 6151837 Closed in the default model.
MAR00987 | arachidonate + O2 => 15(S)-HPETE | peroxisome | 1.13.11.33 | ALOX15 or ALOX15B | -
MAR01018 | 15(S)-HPETE + O2 => 5,6-epoxytetraene + H2O2 | peroxisome | 1.13.11.34 | ALOX5 | 9870464, 11323741
MAR01023 | 5,6-epoxytetraene + H2O <=> lipoxin B4 | peroxisome | 3.3.2.9, 3.3.2.10 | EPHX2 or EPHX1 | 11323741, 9870464
MAR01028 | 5,6-epoxytetraene + H2O <=> lipoxin A4 | peroxisome | 3.3.2.9, 3.3.2.10 | EPHX2 or EPHX1 | 9870464, 11323741
MAR00996 | arachidonate + H+ + NADPH + O2 => 15(R)-HETE + H2O + NADP+ | peroxisome | 1.14.99.1 | PTGS2 or PTGS1 | -
MAR00999 | 15(R)-HETE + O2 => (5S,6S)-epoxy-(15R)-hydroxy-ETE + H2O | peroxisome | 1.13.11.34 | ALOX5 | 11323741, 11323741, 9870464
MAR01003 | (5S,6S)-epoxy-(15R)-hydroxy-ETE + H2O <=> 15-epi-lipoxin A4 | peroxisome | 3.3.2.9, 3.3.2.10 | EPHX2 or EPHX1 | 11323741, 9870464, 11323741
MAR01007 | (5S,6S)-epoxy-(15R)-hydroxy-ETE + H2O <=> 15-epi-lipoxin B4 | peroxisome | 3.3.2.9, 3.3.2.10 | EPHX2 or EPHX1 | 11323741, 11323741, 9870464
MAR01034 | arachidonate + O2 => 12(S)-HPETE | peroxisome | 1.13.11.31 | ALOX12 | -
MAR01048 | 12(S)-HPETE <=> hepoxilin A3 | peroxisome | 1.11.1.9 | GPX7 or PRDX6 or GPX8 or GPX4 or GPX2 or GPX6 or GPX3 or GPX5 or GPX1 | 9837935, 3942774, 2377602, 10224163
MAR01054 | GSH + hepoxilin A3 <=> hepoxilin A3-c | peroxisome | 2.5.1.18 | MGST1 or GSTO2 or GSTP1 or MGST2 or GSTT2 or GSTZ1 or GSTT2B or GSTM1 or GSTM5 or GSTM3 or MGST3 or PTGES or GSTO1 or HPGDS or GSTM4 or GSTA4 or GSTA3 or GSTA5 or GSTK1 or GSTM2 or GSTA1 or GSTA2 | 9755286
MAR01058 | H2O + hepoxilin A3 <=> trioxilin A3 | peroxisome | 3.3.2.9, 3.3.2.10 | EPHX2 or EPHX1 | 3942774